Starch and sucrose metabolism in an organism or community that the file does not name
Subsystem of acIII-FNE-F8 (celawson87/reverseEcology), a genome-scale metabolic model of an organism or community that the file does not name. It holds 4 reactions and 5 genes.
The model file names no subsystems; reactions are grouped by the subsystem or pathway that their identifiers have in BiGG, VMH, KEGG or MetaCyc, so a group may be only a fragment of its pathway.

- H2O + CELB -> 2 D-Glucose in the cytosol. 1,4-beta-D-Glucan glucohydrolase (EC 3.2.1.21, 3.2.1.74), encoded by acIII-FNE-F8_CDS_3398 or acIII-FNE-F8_CDS_3195.
- H2O + CELB -> 2 beta-D-Glucose in the cytosol. beta-D-Glucoside glucohydrolase (EC 3.2.1.21), encoded by acIII-FNE-F8_CDS_3398 or acIII-FNE-F8_CDS_3195.
- H2O + Trehalose 6-phosphate -> Phosphate + H+ + TRHL in the cytosol. Trehalose-6-phosphate phosphohydrolase (EC 3.1.3.12), encoded by acIII-FNE-F8_CDS_4410.
- H2O + Maltose -> 2 D-Glucose in the cytosol. alpha-D-Glucoside glucohydrolase (EC 3.2.1.20), encoded by acIII-FNE-F8_CDS_3348 or acIII-FNE-F8_CDS_3349.

Genes: acIII-FNE-F8_CDS_3398, acIII-FNE-F8_CDS_3195, acIII-FNE-F8_CDS_4410, acIII-FNE-F8_CDS_3348, acIII-FNE-F8_CDS_3349